A KEGG organism pathway
Organism: Neisseria meningitidis 8013 (serogroup C) (Prokaryotes > Bacteria > Betaproteobacteria > Neisseria)
Derived from the reference map by orthology, which does not show that the pathway is active here.

Genes
  NMV_16S_1: ribosomal RNA 16S [K01977]
  NMV_16S_2: ribosomal RNA 16S [K01977]
  NMV_16S_3: ribosomal RNA 16S [K01977]
  NMV_16S_4: ribosomal RNA 16S [K01977]
  NMV_23S_1: ribosomal RNA 23S [K01980]
  NMV_23S_2: ribosomal RNA 23S [K01980]
  NMV_23S_3: ribosomal RNA 23S [K01980]
  NMV_23S_4: ribosomal RNA 23S [K01980]
  NMV_5S_1: ribosomal RNA 5S [K01985]
  NMV_5S_2: ribosomal RNA 5S [K01985]
  NMV_5S_3: ribosomal RNA 5S [K01985]
  NMV_5S_4: ribosomal RNA 5S [K01985]
  rpsA (NMV_1095): 30S ribosomal protein S1 [K02945]
  rpsB (NMV_2307): 30S ribosomal protein S2 [K02967]
  rpsC (NMV_0162): 30S ribosomal protein S3 [K02982]
  rpsD (NMV_0181): 30S ribosomal protein S4 [K02986]
  rpsE (NMV_0174): 30S ribosomal protein S5 [K02988]
  rpsF (NMV_1073): 30S ribosomal protein S6 [K02990]
  rpsG (NMV_0150): 30S ribosomal protein S7 [K02992]
  rpsH (NMV_0171): 30S ribosomal protein S8 [K02994]
  rpsI (NMV_2259): 30S ribosomal protein S9 [K02996]
  rpsJ (NMV_0153): 30S ribosomal protein S10 [K02946]
  rpsK (NMV_0180): 30S ribosomal protein S11 [K02948]
  rpsL (NMV_0149): 30S ribosomal protein S12 [K02950]
  rpsM (NMV_0179): 30S ribosomal protein S13 [K02952]
  rpsN (NMV_0170): 30S ribosomal protein S14 [K02954]
  rpsO (NMV_1803): 30S ribosomal protein S15 [K02956]
  rpsP (NMV_1821): 30S ribosomal protein S16 [K02959]
  rpsQ (NMV_0165): 30S ribosomal protein S17 [K02961]
  rpsR (NMV_1075): 30S ribosomal protein S18 [K02963]
  rpsS (NMV_0159): 30S ribosomal protein S19 [K02965]
  rpsT (NMV_0509): 30S ribosomal protein S20 [K02968]
  rpsU (NMV_2141): 30S ribosomal protein S21 [K02970]
  rplA (NMV_0139): 50S ribosomal protein L1 [K02863]
  rplB (NMV_0158): 50S ribosomal protein L2 [K02886]
  rplC (NMV_0155): 50S ribosomal protein L3 [K02906]
  rplD (NMV_0156): 50S ribosomal protein L4 [K02926]
  rplE (NMV_0169): 50S ribosomal protein L5 [K02931]
  rplF (NMV_0172): 50S ribosomal protein L6 [K02933]
  rplI (NMV_1076): 50S ribosomal protein L9 [K02939]
  rplJ (NMV_0141): 50S ribosomal protein L10 [K02864]
  rplK (NMV_0138): 50S ribosomal protein L11 [K02867]
  rplL (NMV_0142): 50S ribosomal protein L7/L12 [K02935]
  rplM (NMV_2260): 50S ribosomal protein L13 [K02871]
  rplN (NMV_0166): 50S ribosomal protein L14 [K02874]
  rplO (NMV_0176): 50S ribosomal protein L15 [K02876]
  rplP (NMV_0163): 50S ribosomal protein L16 [K02878]
  rplQ (NMV_0183): 50S ribosomal protein L17 [K02879]
  rplR (NMV_0173): 50S ribosomal protein L18 [K02881]
  rplS (NMV_1824): 50S ribosomal protein L19 [K02884]
  rplT (NMV_1677): 50S ribosomal protein L20 [K02887]
  rplU (NMV_0360): 50S ribosomal protein L21 [K02888]
  rplV (NMV_0161): 50S ribosomal protein L22 [K02890]
  rplW (NMV_0157): 50S ribosomal protein L23 [K02892]
  rplX (NMV_0167): 50S ribosomal protein L24 [K02895]
  rplY (NMV_1524): 50S ribosomal protein L25 [K02897]
  rpmA (NMV_0359): 50S ribosomal protein L27 [K02899]
  rpmB (NMV_0355): 50S ribosomal protein L28 [K02902]
  rpmC (NMV_0164): 50S ribosomal protein L29 [K02904]
  rpmD (NMV_0175): 50S ribosomal protein L30 [K02907]
  rpmE2 (NMV_1452): 50S ribosomal protein L31 type B [K02909]
  rpmE (NMV_2148): 50S ribosomal protein L31 [K02909]
  rpmF (NMV_2098): 50S ribosomal protein L32 [K02911]
  rpmG (NMV_0356): 50S ribosomal protein L33 [K02913]
  rpmH (NMV_2091): 50S ribosomal protein L34 [K02914]
  rpmI (NMV_1678): 50S ribosomal protein L35 [K02916]
  rpmJ2 (NMV_0178.1): 50S ribosomal protein L36 type B [K02919]
  rpmJ (NMV_1453): 50S ribosomal protein L36 [K02919]

The pathway described above: Ribosome - Neisseria meningitidis 8013 (serogroup C)
KEGG pathway nmt03010
Class: Genetic Information Processing > Translation
